Gut microbiome atlas model msp_0078: Reactions with no subsystem (part 3 of 3)
Organism: Prevotella sp. CAG:732 (metagenomic species pangenome msp_0078)
541 reactions.

reaction | equation | compartment | EC | gene rule | PMID
rxn07997: 3-oxoacyl-[acyl-carrier-protein] synthase (n-C12:1) | H+ + Malonyl-acyl-carrierprotein- + cis-dec-3-enoyl-[acyl-carrier protein] -> CO2 + ACP + 3-oxo-cis-dodec-5-enoyl-[acyl-carrier protein] | cytosol | 2.3.1.41 | - | -
rxn07987: 3-oxoacyl-[acyl-carrier-protein] reductase (n-C12:1) | NADPH + H+ + 3-oxo-cis-dodec-5-enoyl-[acyl-carrier protein] -> NADP + (R)-3-hydroxy-cis-dodec-5-enoyl-[acyl-carrier protein] | cytosol | 1.1.1.100 | - | -
rxn08001: 3-oxoacyl-[acyl-carrier-protein] synthase (n-C18:0) | H+ + Malonyl-acyl-carrierprotein- + Palmitoyl-ACP -> CO2 + ACP + 3-Oxooctadecanoyl-[acyl-carrier protein] | cytosol | 2.3.1.41 | - | -
rxn07992: 3-oxoacyl-[acyl-carrier-protein] reductase (n-C18:0) | NADPH + H+ + 3-Oxooctadecanoyl-[acyl-carrier protein] -> NADP + R-3-Hydroxyoctadecanoyl-acyl-carrierprotein- | cytosol | 1.1.1.100 | - | -
rxn08114: allantoate amidohydrolase | 2 H2O + 2 H+ + Allantoate -> CO2 + 2 NH3 + Ureidoglycolate | cytosol | 3.5.3.9 | - | -
rxn08180: Biotin synthase | S-Adenosyl-L-methionine + S + Dethiobiotin -> L-Methionine + H+ + BIOT + 5'-Deoxyadenosine | cytosol | 2.8.1.6 | - | -
rxn08294: diacylglycerol kinase (n-C12:0) | ATP + 1,2-Diacyl-sn-glycerol didodecanoyl -> ADP + 1,2-didodecanoyl-sn-glycerol 3-phosphate | cytosol | 2.7.1.107 | - | -
rxn08295: diacylglycerol kinase (n-C14:0) | ATP + 1,2-Diacyl-sn-glycerol ditetradecanoyl -> ADP + 1,2-ditetradecanoyl-sn-glycerol 3-phosphate | cytosol | 2.7.1.107 | - | -
rxn08296: diacylglycerol kinase (n-C14:1) | ATP + 1,2-Diacyl-sn-glycerol ditetradec-7-enoyl -> ADP + 1,2-ditetradec-7-enoyl-sn-glycerol 3-phosphate | cytosol | 2.7.1.107 | - | -
rxn08297: diacylglycerol kinase (n-C16:0) | ATP + 1,2-Diacyl-sn-glycerol dihexadecanoyl -> ADP + 1,2-dihexadecanoyl-sn-glycerol 3-phosphate | cytosol | 2.7.1.107 | - | -
rxn08298: diacylglycerol kinase (n-C16:1) | ATP + 1,2-Diacyl-sn-glycerol dihexadec-9-enoyl -> ADP + 1,2-dihexadec-9-enoyl-sn-glycerol 3-phosphate | cytosol | 2.7.1.107 | - | -
rxn08299: diacylglycerol kinase (n-C18:0) | ATP + 1,2-Diacyl-sn-glycerol dioctadecanoyl -> ADP + 1,2-dioctadecanoyl-sn-glycerol 3-phosphate | cytosol | 2.7.1.107 | - | -
rxn08300: diacylglycerol kinase (n-C18:1) | ATP + 1,2-Diacyl-sn-glycerol dioctadec-11-enoyl -> ADP + 1,2-dioctadec-11-enoyl-sn-glycerol 3-phosphate | cytosol | 2.7.1.107 | - | -
rxn08386: enoyl-[acyl-carrier-protein] reductase (NADH) (n-C12:1) | NADH + H+ + trans-3-cis-5-dodecenoyl-[acyl-carrier protein] -> NAD + cis-dodec-5-enoyl-[acyl-carrier protein] | cytosol | 1.3.1.9 | - | -
rxn07998: 3-oxoacyl-[acyl-carrier-protein] synthase (n-C14:1) | H+ + Malonyl-acyl-carrierprotein- + cis-dodec-5-enoyl-[acyl-carrier protein] -> CO2 + ACP + 3-oxo-cis-myristol-7-eoyl-[acyl-carrier protein] | cytosol | 2.3.1.41 | - | -
rxn07989: 3-oxoacyl-[acyl-carrier-protein] reductase (n-C14:1) | NADPH + H+ + 3-oxo-cis-myristol-7-eoyl-[acyl-carrier protein] -> NADP + (R)-3-hydroxy-cis-myristol-7-eoyl-[acyl-carrier protein] | cytosol | 1.1.1.100 | - | -
rxn08387: enoyl-[acyl-carrier-protein] reductase (NADPH) (n-C12:1) | NADPH + H+ + trans-3-cis-5-dodecenoyl-[acyl-carrier protein] -> NADP + cis-dodec-5-enoyl-[acyl-carrier protein] | cytosol | 1.3.1.10 | - | -
rxn08390: enoyl-[acyl-carrier-protein] reductase (NADH) (n-C14:1) | NADH + H+ + trans-3-cis-7-myristoleoyl-[acyl-carrier protein] -> NAD + Tetradecenoyl-ACP | cytosol | 1.3.1.9 | - | -
rxn08000: 3-oxoacyl-[acyl-carrier-protein] synthase (n-C16:1) | H+ + Malonyl-acyl-carrierprotein- + Tetradecenoyl-ACP -> CO2 + ACP + 3-oxo-cis-palm-9-eoyl-[acyl-carrier protein] | cytosol | 2.3.1.41 | - | -
rxn07991: 3-oxoacyl-[acyl-carrier-protein] reductase (n-C16:1) | NADPH + H+ + 3-oxo-cis-palm-9-eoyl-[acyl-carrier protein] -> NADP + (R)-3-hydroxy-cis-palm-9-eoyl-[acyl-carrier protein] | cytosol | 1.1.1.100 | - | -
rxn08435: fatty-acyl-ACP hydrolase | H2O + Tetradecenoyl-ACP -> H+ + ACP + tetradecenoate | cytosol | 3.1.2.14 | - | -
rxn08391: enoyl-[acyl-carrier-protein] reductase (NADPH) (n-C14:1) | NADPH + H+ + trans-3-cis-7-myristoleoyl-[acyl-carrier protein] -> NADP + Tetradecenoyl-ACP | cytosol | 1.3.1.10 | - | -
rxn08394: enoyl-[acyl-carrier-protein] reductase (NADH) (n-C16:1) | NADH + H+ + trans-3-cis-9-palmitoleoyl-[acyl-carrier protein] -> NAD + Hexadecenoyl-ACP | cytosol | 1.3.1.9 | - | -
rxn08002: 3-oxoacyl-[acyl-carrier-protein] synthase (n-C18:1) | H+ + Malonyl-acyl-carrierprotein- + Hexadecenoyl-ACP -> CO2 + ACP + 3-oxo-cis-vacc-11-enoyl-[acyl-carrier protein] | cytosol | 2.3.1.41 | - | -
rxn07993: 3-oxoacyl-[acyl-carrier-protein] reductase (n-C18:1) | NADPH + H+ + 3-oxo-cis-vacc-11-enoyl-[acyl-carrier protein] -> NADP + (R)-3-hydroxy-cis-vacc-11-enoyl-[acyl-carrier protein] | cytosol | 1.1.1.100 | - | -
rxn08437: fatty-acyl-ACP hydrolase | H2O + Hexadecenoyl-ACP -> H+ + ACP + hexadecenoate | cytosol | 3.1.2.14 | - | -
rxn08395: enoyl-[acyl-carrier-protein] reductase (NADPH) (n-C16:1) | NADPH + H+ + trans-3-cis-9-palmitoleoyl-[acyl-carrier protein] -> NADP + Hexadecenoyl-ACP | cytosol | 1.3.1.10 | - | -
rxn08396: enoyl-[acyl-carrier-protein] reductase (NADH) (n-C18:0) | NADH + H+ + trans-octadec-2-enoyl-[acyl-carrier protein] -> NAD + Octadecanoyl-ACP | cytosol | 1.3.1.9 | - | -
rxn08397: enoyl-[acyl-carrier-protein] reductase (NADPH) (n-C18:0) | NADPH + H+ + trans-octadec-2-enoyl-[acyl-carrier protein] -> NADP + Octadecanoyl-ACP | cytosol | 1.3.1.10 | - | -
rxn08398: enoyl-[acyl-carrier-protein] reductase (NADH) (n-C18:1) | NADH + H+ + trans-3-cis-11-vacceoyl-[acyl-carrier protein] -> NAD + Octadecenoyl-ACP | cytosol | 1.3.1.9 | - | -
rxn09455: fatty-acyl-ACP hydrolase | H2O + Octadecenoyl-ACP -> H+ + ACP + octadecenoate | cytosol | 3.1.2.14 | - | -
rxn08399: enoyl-[acyl-carrier-protein] reductase (NADPH) (n-C18:1) | NADPH + H+ + trans-3-cis-11-vacceoyl-[acyl-carrier protein] -> NADP + Octadecenoyl-ACP | cytosol | 1.3.1.10 | - | -
rxn08448: fatty-acid-CoA ligase (decanoate transport via vectoral Co-A coupling) | ATP + CoA + H+ + Decanoate -> PPi + AMP + Decanoyl-CoA | cytosol | 6.2.1.3 | - | -
rxn08456: fatty-acid-CoA ligase (hexanoate transport via vectoral Co-A coupling) | ATP + CoA + H+ + Hexanoate -> PPi + AMP + Hexanoyl-CoA | cytosol | 6.2.1.3 | - | -
rxn08457: fatty-acid-CoA ligase (octanoate transport via vectoral Co-A coupling) | ATP + CoA + H+ + octanoate -> PPi + AMP + Octanoyl-CoA | cytosol | 6.2.1.3 | - | -
rxn08668: Glycerophosphodiester phosphodiesterase (Glycerophosphoserine) | H2O + Glycerophosphoserine -> L-Serine + Glycerol-3-phosphate | cytosol | 3.1.4.46 | - | -
rxn08803: Lysophospholipase L1 (2-acylglycerophosphoethanolamine, n-C12:0) (periplasm) | H2O + 1-Acyl-sn-glycero-3-phosphoethanolamine dodecanoyl -> H+ + Glycerophosphoethanolamine + ddca | cytosol | 3.1.1.5 | - | -
rxn08804: Lysophospholipase L1 (2-acylglycerophosphoethanolamine, n-C14:0) (periplasm) | H2O + 1-Acyl-sn-glycero-3-phosphoethanolamine tetradecanoyl -> H+ + Glycerophosphoethanolamine + Myristic acid | cytosol | 3.1.1.5 | - | -
rxn08805: Lysophospholipase L1 (2-acylglycerophosphoethanolamine, n-C14:1) (periplasm) | H2O + 1-Acyl-sn-glycero-3-phosphoethanolamine tetradec-7-enoyl -> H+ + Glycerophosphoethanolamine + tetradecenoate | cytosol | 3.1.1.5 | - | -
rxn08806: Lysophospholipase L1 (2-acylglycerophosphoethanolamine, n-C16:0) (periplasm) | H2O + 1-Acyl-sn-glycero-3-phosphoethanolamine hexadecanoyl -> H+ + Palmitate + Glycerophosphoethanolamine | cytosol | 3.1.1.5 | - | -
rxn08807: Lysophospholipase L1 (2-acylglycerophosphoethanolamine, n-C16:1) (periplasm) | H2O + 1-Acyl-sn-glycero-3-phosphoethanolamine hexadec-9-enoyl -> H+ + Glycerophosphoethanolamine + hexadecenoate | cytosol | 3.1.1.5 | - | -
rxn08808: Lysophospholipase L1 (2-acylglycerophosphoethanolamine, n-C18:0) (periplasm) | H2O + H+ + L-2-Lysophosphatidylethanolamine -> Glycerophosphoethanolamine + ocdca | cytosol | 3.1.1.5 | - | -
rxn08809: Lysophospholipase L1 (2-acylglycerophosphoethanolamine, n-C18:1) (periplasm) | H2O + L-2-Lysophosphatidylethanolamine -> H+ + Glycerophosphoethanolamine + octadecenoate | cytosol | 3.1.1.5 | - | -
rxn08810: Lysophospholipase L1 (2-acylglycerophosphoglycerol, n-C12:0) (periplasm) | H2O + 1-Acyl-sn-glycero-3-phosphoglycerol dodecanoyl -> H+ + ddca + Glycerophosphoglycerol | cytosol | 3.1.1.5 | - | -
rxn08669: Glycerophosphodiester phosphodiesterase (Glycerophosphoglycerol) | H2O + Glycerophosphoglycerol -> Glycerol-3-phosphate + Glycerol | cytosol | 3.1.4.46 | - | -
rxn08811: Lysophospholipase L1 (2-acylglycerophosphoglycerol, n-C14:0) (periplasm) | H2O + 1-Acyl-sn-glycero-3-phosphoglycerol tetradecanoyl -> H+ + Glycerophosphoglycerol + Myristic acid | cytosol | 3.1.1.5 | - | -
rxn08812: Lysophospholipase L1 (2-acylglycerophosphoglycerol, n-C14:1) (periplasm) | H2O + 1-Acyl-sn-glycero-3-phosphoglycerol tetradec-7-enoyl -> H+ + Glycerophosphoglycerol + tetradecenoate | cytosol | 3.1.1.5 | - | -
rxn08813: Lysophospholipase L1 (2-acylglycerophosphoglycerol, n-C16:0) (periplasm) | H2O + 1-Acyl-sn-glycero-3-phosphoglycerol hexadecanoyl -> H+ + Palmitate + Glycerophosphoglycerol | cytosol | 3.1.1.5 | - | -
rxn08814: Lysophospholipase L1 (2-acylglycerophosphoglycerol, n-C16:1) (periplasm) | H2O + 1-Acyl-sn-glycero-3-phosphoglycerol hexadec-9-enoyl -> H+ + Glycerophosphoglycerol + hexadecenoate | cytosol | 3.1.1.5 | - | -
rxn08815: Lysophospholipase L1 (2-acylglycerophosphoglycerol, n-C18:0) (periplasm) | H2O + 1-Acyl-sn-glycero-3-phosphoglycerol octadecanoyl -> H+ + ocdca + Glycerophosphoglycerol | cytosol | 3.1.1.5 | - | -
rxn08816: Lysophospholipase L1 (2-acylglycerophosphoglycerol, n-C18:1) (periplasm) | H2O + 1-Acyl-sn-glycero-3-phosphoglycerol octadec-11-enoyl -> H+ + Glycerophosphoglycerol + octadecenoate | cytosol | 3.1.1.5 | - | -
rxn08817: Lysophospholipase L2 (2-acylglycerophosphotidate, n-C12:0) | H2O + 2-dodecanoyl-sn-glycerol 3-phosphate -> H+ + Glycerol-3-phosphate + ddca | cytosol | 3.1.1.5 | - | -
rxn08818: Lysophospholipase L2 (2-acylglycerophosphotidate, n-C14:0) | H2O + 2-tetradecanoyl-sn-glycerol 3-phosphate -> H+ + Glycerol-3-phosphate + Myristic acid | cytosol | 3.1.1.5 | - | -
rxn08819: Lysophospholipase L2 (2-acylglycerophosphotidate, n-C14:1) | H2O + 2-tetradec-7-enoyl-sn-glycerol 3-phosphate -> H+ + Glycerol-3-phosphate + tetradecenoate | cytosol | 3.1.1.5 | - | -
rxn08820: Lysophospholipase L2 (2-acylglycerophosphotidate, n-C16:0) | H2O + 2-hexadecanoyl-sn-glycerol 3-phosphate -> H+ + Glycerol-3-phosphate + Palmitate | cytosol | 3.1.1.5 | - | -
rxn08821: Lysophospholipase L2 (2-acylglycerophosphotidate, n-C16:1) | H2O + 2-hexadec-9-enoyl-sn-glycerol 3-phosphate -> H+ + Glycerol-3-phosphate + hexadecenoate | cytosol | 3.1.1.5 | - | -
rxn08822: Lysophospholipase L2 (2-acylglycerophosphotidate, n-C18:0) | H2O + 2-octadecanoyl-sn-glycerol 3-phosphate -> H+ + Glycerol-3-phosphate + ocdca | cytosol | 3.1.1.5 | - | -
rxn08823: Lysophospholipase L2 (2-acylglycerophosphotidate, n-C18:1) | H2O + 2-octadec-11-enoyl-sn-glycerol 3-phosphate -> H+ + Glycerol-3-phosphate + octadecenoate | cytosol | 3.1.1.5 | - | -
rxn08838: Lysophospholipase L2 (2-acylglycerophosphoethanolamine, n-C12:0) | H2O + 2-Acyl-sn-glycero-3-phosphoethanolamine dodecanoyl -> H+ + Glycerophosphoethanolamine + ddca | cytosol | 3.1.1.5 | - | -
rxn08839: Lysophospholipase L2 (2-acylglycerophosphoethanolamine, n-C14:0) | H2O + 2-Acyl-sn-glycero-3-phosphoethanolamine tetradecanoyl -> H+ + Glycerophosphoethanolamine + Myristic acid | cytosol | 3.1.1.5 | - | -
rxn08840: Lysophospholipase L2 (2-acylglycerophosphoethanolamine, n-C14:1) | H2O + 2-Acyl-sn-glycero-3-phosphoethanolamine tetradec-7-enoyl -> H+ + Glycerophosphoethanolamine + tetradecenoate | cytosol | 3.1.1.5 | - | -
rxn08841: Lysophospholipase L2 (2-acylglycerophosphoethanolamine, n-C16:0) | H2O + 2-Acyl-sn-glycero-3-phosphoethanolamine (n-C16:0) -> H+ + Palmitate + Glycerophosphoethanolamine | cytosol | 3.1.1.5 | - | -
rxn08842: Lysophospholipase L2 (2-acylglycerophosphoethanolamine, n-C16:1) | H2O + 2-Acyl-sn-glycero-3-phosphoethanolamine hexadec-9-enoyl -> H+ + Glycerophosphoethanolamine + hexadecenoate | cytosol | 3.1.1.5 | - | -
rxn08843: Lysophospholipase L2 (2-acylglycerophosphoethanolamine, n-C18:0) | H2O + 2-Acyl-sn-glycero-3-phosphoethanolamine (n-C18:0) -> H+ + Glycerophosphoethanolamine + ocdca | cytosol | 3.1.1.5 | - | -
rxn08844: Lysophospholipase L2 (2-acylglycerophosphoethanolamine, n-C18:1) | H2O + 2-Acyl-sn-glycero-3-phosphoethanolamine octadec-11-enoyl -> H+ + Glycerophosphoethanolamine + octadecenoate | cytosol | 3.1.1.5 | - | -
rxn08845: Lysophospholipase L2 (2-acylglycerophosphoglycerol, n-C12:0) | H2O + 2-Acyl-sn-glycero-3-phosphoglycerol dodecanoyl -> H+ + ddca + Glycerophosphoglycerol | cytosol | 3.1.1.5 | - | -
rxn08846: Lysophospholipase L2 (2-acylglycerophosphoglycerol, n-C14:0) | H2O + 2-Acyl-sn-glycero-3-phosphoglycerol tetradecanoyl -> H+ + Glycerophosphoglycerol + Myristic acid | cytosol | 3.1.1.5 | - | -
rxn08847: Lysophospholipase L2 (2-acylglycerophosphoglycerol, n-C14:1) | H2O + 2-Acyl-sn-glycero-3-phosphoglycerol tetradec-7-enoyl -> H+ + Glycerophosphoglycerol + tetradecenoate | cytosol | 3.1.1.5 | - | -
rxn08848: Lysophospholipase L2 (2-acylglycerophosphoglycerol, n-C16:0) | H2O + 2-Acyl-sn-glycero-3-phosphoglycerol hexadecanoyl -> H+ + Palmitate + Glycerophosphoglycerol | cytosol | 3.1.1.5 | - | -
rxn08849: Lysophospholipase L2 (2-acylglycerophosphoglycerol, n-C16:1) | H2O + 2-Acyl-sn-glycero-3-phosphoglycerol hexadec-9-enoyl -> H+ + Glycerophosphoglycerol + hexadecenoate | cytosol | 3.1.1.5 | - | -
rxn08850: Lysophospholipase L2 (2-acylglycerophosphoglycerol, n-C18:0) | H2O + 2-Acyl-sn-glycero-3-phosphoglycerol octadecanoyl -> H+ + ocdca + Glycerophosphoglycerol | cytosol | 3.1.1.5 | - | -
rxn08851: Lysophospholipase L2 (2-acylglycerophosphoglycerol, n-C18:1) | H2O + 2-Acyl-sn-glycero-3-phosphoglycerol octadec-11-enoyl -> H+ + Glycerophosphoglycerol + octadecenoate | cytosol | 3.1.1.5 | - | -
rxn08857: Lysyl-tRNA synthetase | ATP + L-Lysine + H+ + tRNA(Lys) -> PPi + AMP + L-Lysine-tRNA (Lys) | cytosol | 6.1.1.6 | - | -
rxn08926: murein L,D-carboxypeptidase (murein5px4p) (periplasm) | H2O + two disacharide linked murein units, pentapeptide crosslinked tetrapeptide (A2pm->D-ala) (middle of chain) <-> Ala-Ala + two disacharide linked murein units, tripeptide crosslinked tetrapeptide (A2pm->D-ala) (middle of chain) | cytosol | 3.4.17.13 | - | -
rxn08928: murein L,D-carboxypeptidase (murein5p5p) (periplasm) | H2O + two linked disacharide pentapeptide murein units (uncrosslinked, middle of chain) <-> Ala-Ala + two linked disacharide pentapeptide and tripeptide murein units (uncrosslinked, middle of chain) | cytosol | 3.4.17.13 | - | -
rxn08930: murein L,D-carboxypeptidase (murein5px3p) (periplasm) | H2O + two disacharide linked murein units, pentapeptide corsslinked tripeptide (A2pm->A2pm) (middle of chain) <-> Ala-Ala + two disacharide linked murein units, tripeptide crosslinked tripeptide (A2pm->A2pm) (middle of chain) | cytosol | 3.4.17.13 | - | -
rxn09010: 5'-nucleotidase (dIMP) | H2O + dIMP -> Phosphate + H+ + Deoxyinosine | cytosol | 3.1.3.5 | - | -
rxn09016: Nucleoside triphosphate tripolyhydrolase | H2O + GTP -> H+ + Guanosine + Triphosphate | cytosol | 3.1.5.1 | - | -
rxn09069: phosphoadenylyl-sulfate reductase (glutaredoxin) | 3-phosphoadenylylsulfate + glutaredoxin (reduced) -> Adenosine 3-5-bisphosphate + Sulfite + glutaredoxin (oxidized) | cytosol | 1.8.4.8 | - | -
rxn00137: Adenosine 3',5'-bisphosphate 3'(2')-phosphohydrolase | H2O + Adenosine 3-5-bisphosphate -> Phosphate + AMP + H+ | cytosol | 3.1.3.7 | - | -
rxn09176: polyphosphate kinase | ATP + Phosphate + H+ <-> ADP + PPi | cytosol | 2.7.4.1 | - | -
rxn09341: UDP-N-acetyl-D-glucosamine pyrophosphohydrolase (periplasm) | H2O + UDP-N-acetylglucosamine -> UMP + N-Acetyl-D-glucosamine1-phosphate | cytosol | 3.6.1.45 | - | -
rxn08038: N-acetyl-D-glucosamine 1-phosphatase (periplasm) | H2O + N-Acetyl-D-glucosamine1-phosphate -> Phosphate + H+ + N-Acetyl-D-glucosamine | cytosol | 3.1.3.10 | - | -
rxn13990: ATP:N-acetyl-D-glucosamine 1-phosphotransferase | ATP + N-Acetyl-D-glucosamine <-> ADP + N-Acetyl-D-glucosamine1-phosphate | cytosol | 2.7.1.162 | - | -
rxn09348: UDPgalactose pyrophosphohydrolase | H2O + UDP-galactose -> UMP + D-Galactose 1-phosphate | cytosol | 3.6.1.45 | - | -
rxn08571: D-galactose 1-phosphatase | H2O + D-Galactose 1-phosphate -> Phosphate + H+ + Galactose | cytosol | 3.1.3.10 | - | -
rxn09355: UDP-D-glucuronate pyrophosphohydrolase (periplasm) | H2O + UDPglucuronate -> UMP + D-Glucuronate 1-phosphate | cytosol | 3.6.1.45 | - | -
rxn09395: L-sorbitol dehydrogenase (L-sorbose-producing) | NADH + H+ + L-Sorbose -> NAD + D-Gulitol | cytosol | 1.1.1.14 | - | -
rxn09399: 1,4-alpha-glucan branching enzyme | Amylose <-> Glycogen | cytosol | 2.4.1.18 | - | -
rxn05740: cpd00155 phosphorylase | Phosphate + H+ + Glycogen <-> Glucose-1-phosphate + glycogen(n-1) | cytosol | 2.4.1.1 | - | -
rxn10363: glycogen phosphorylase | Phosphate + H+ + branching glycogen <-> Glucose-1-phosphate + glycogen(n-1)branch | cytosol | 2.4.1.1 | - | -
rxn08615: glycogen synthase (ADPGlc) | ADPglucose + glycogen(n-1) <-> ADP + Glycogen | cytosol | 2.4.1.21 | - | -
rxn08605: 1,4-alpha-glucan branching enzyme (glycogen -> bglycogen) | Glycogen <-> branching glycogen | cytosol | 2.4.1.18 | - | -
rxn09398: glycogen synthase (UDPGlc) | UDP-glucose + glycogen(n-1) <-> UDP + Glycogen | cytosol | 2.4.1.11 | - | -
rxn09412: glutamate-5-semialdehyde dehydrogenase | NADH + L-Glutamyl 5-phosphate <-> NAD + Phosphate + L-Glutamate5-semialdehyde | cytosol | 1.2.1.41 | - | -
rxn09445: fatty-acid--CoA ligase (n-C26:0), peroxisomal | ATP + CoA + H+ + hexacosanoate -> PPi + AMP + Hexacosanoyl-CoA | cytosol | 6.2.1.3 | - | -
rxn09446: fatty-acid--CoA ligase (n-C24:0), peroxisomal | ATP + CoA + H+ + tetracosanoate -> PPi + AMP + Lignoceroyl-CoA | cytosol | 6.2.1.3 | - | -
rxn09454: fatty-acyl-ACP hydrolase | H2O + Octadecynoyl-ACP -> H+ + ACP + octadecynoate | cytosol | 3.1.2.14 | - | -
rxn09447: fatty-acid--CoA ligase (octadecynoate) | ATP + CoA + H+ + octadecynoate -> PPi + AMP + Octadecynoyl-CoA | cytosol | 6.2.1.3 | - | -
rxn09523: NADH dehydrogenase, mitochondrial | NADH + H+ + Ubiquinone-6 -> NAD + Ubiquinol-6 | cytosol | 1.6.99.3 | - | -
rxn09531: biotin synthase | S + Dethiobiotin -> 2 H+ + BIOT | cytosol | 2.8.1.6 | - | -
rxn09633: 4-amino-5-hydroxymethyl-2-methylpyrimidine synthetase | AIR -> Phosphate + Glycolaldehyde + Toxopyrimidine | cytosol | - | - | -
rxn09888: cytosine 5-methyltransferase | S-Adenosyl-L-methionine + Cytosine -> S-Adenosyl-homocysteine + H+ + 5-Methylcytosine | cytosol | 2.1.1.37 | - | -
rxn09889: dihydroxy-acid dehydratase (2,3-dihydroxy-3-methylpentanoate) | 2,3-Dihydroxy-3-methylvalerate -> H2O + (R)-2-Oxo-3-methylpentanoate | cytosol | 4.2.1.9 | - | -
rxn09952: alpha-amylase | Starch <-> Dextrin | cytosol | 3.2.1.1 | - | -
rxn09988: alpha-N-arabinofuranosidase | 2 H2O + Arabinan <-> 3 L-Arabinose | cytosol | 3.2.1.55 | - | -
rxn09991: 3-phytase | H2O + Phytate -> Phosphate + H+ + Inositol 1,3,4,5,6-pentakisphosphate | cytosol | 3.1.3.8 | - | -
rxn09995: xylan 1,4-beta-xylosidase | H2O + 1,4-beta-D-Xylan <-> Xylose | cytosol | 3.2.1.37 | - | -
rxn10026: b-ketoacyl synthetase (Anteiso-C17:1) | 11 NADPH + 16 H+ + 6 Malonyl-CoA + 2-Methylbutyryl-CoA <-> 5 H2O + 11 NADP + 7 CoA + 6 CO2 + Fatty acid (Anteiso-C17:1) | cytosol | 2.3.1.41 | - | -
rxn10020: fatty-acid--CoA ligase (anteiso-C17:1) | ATP + CoA + Fatty acid (Anteiso-C17:1) -> PPi + AMP + Anteiso-C17:1 CoA | cytosol | 6.2.1.3 | - | -
rxn10034: b-ketoacyl synthetase (Iso-C16:1) | 11 NADPH + 16 H+ + 6 Malonyl-CoA + Isobutyryl-CoA <-> 5 H2O + 11 NADP + 7 CoA + 6 CO2 + Fatty acid (Iso-C16:1) | cytosol | 2.3.1.41 | - | -
rxn10019: fatty-acid--CoA ligase (Iso-C16:1) | ATP + CoA + Fatty acid (Iso-C16:1) -> PPi + AMP + Iso-C16:1 CoA | cytosol | 6.2.1.3 | - | -
rxn10038: b-ketoacyl synthetase (Iso-C17:1) | 11 NADPH + 16 H+ + 6 Malonyl-CoA + Isovaleryl-CoA <-> 5 H2O + 11 NADP + 7 CoA + 6 CO2 + Fatty acid (Iso-C17:1) | cytosol | 2.3.1.41 | - | -
rxn10021: fatty-acid--CoA ligase (Iso-C17:1) | ATP + CoA + Fatty acid (Iso-C17:1) -> PPi + AMP + Iso-C17:1 CoA | cytosol | 6.2.1.3 | - | -
rxn10054: dCMP deaminase (CMP) | H2O + CMP + H+ -> NH3 + UMP | cytosol | 3.5.4.12 | - | -
rxn10056: NAD kinase (GTP) | NAD + GTP -> NADP + GDP | cytosol | 2.7.1.23 | - | -
rxn10058: NAD kinase (dGTP) | NAD + dGTP -> NADP + dGDP | cytosol | 2.7.1.23 | - | -
rxn10060: NAD kinase (dTTP) | NAD + TTP -> NADP + dTDP | cytosol | 2.7.1.23 | - | -
rxn10107: Phosphatidylglycerol phosphate phosphatase (Ecoli) | H2O + Phosphatidylglycerophosphate -> Phosphate + H+ + Phospatidylglycerol (Ecoli) | cytosol | 3.1.3.27 | - | -
rxn10192: CDP-glycerol:poly(glycerophosphate) glycerophosphotransferase | 45 CDPglycerol + N-Acetyl-beta-D-mannosaminyl-1,4-N-acetyl-D- glucosaminyldiphosphoundecaprenol -> 45 CMP + Prenol-45n teichoic acid | cytosol | 2.7.8.12 | - | -
rxn10193: Poly(glycerol-phosphate) alpha-glucosyltransferase | 45 UDP-glucose + Prenol-45n teichoic acid -> 45 UDP + Prenol-45n teichoic acid-glucose substituted | cytosol | 2.4.1.52 | - | -
rxn10232: isoheptadecanoyl-phosphatidylserine decarboxylase | CO2 + Diisoheptadecanoylphosphatidylethanolamine -> 2 H+ + Diisoheptadecanoylphosphatidylserine | cytosol | 4.1.1.65 | - | -
rxn10233: anteisoheptadecanoyl-phosphatidylserine decarboxylase | CO2 + Dianteisoheptadecanoylphosphatidylethanolamine -> 2 H+ + Dianteisoheptadecanoylphosphatidylserine | cytosol | 4.1.1.65 | - | -
rxn10234: isotetradecanoyl-phosphatidylserine decarboxylase | CO2 + Diisotetradecanoylphosphatidylethanolamine -> 2 H+ + Diisotetradecanoylphosphatidylserine | cytosol | 4.1.1.65 | - | -
rxn10235: isopentadecanoyl-phosphatidylserine decarboxylase | CO2 + Diisopentadecanoylphosphatidylethanolamine -> 2 H+ + Diisopentadecanoylphosphatidylserine | cytosol | 4.1.1.65 | - | -
rxn10236: anteisopentadecanoyl-phosphatidylserine decarboxylase | CO2 + Dianteisopentadecanoylphosphatidylethanolamine -> 2 H+ + Dianteisopentadecanoylphosphatidylserine | cytosol | 4.1.1.65 | - | -
rxn10237: isohexadecanoyl-phosphatidylserine decarboxylase | CO2 + Diisohexadecanoylphosphatidylethanolamine -> 2 H+ + Diisohexadecanoylphosphatidylserine | cytosol | 4.1.1.65 | - | -
rxn10253: isoheptadecanoyl-Diacylglycerol kinase | ATP + 1,2-Diisoheptadecanoyl-sn-glycerol -> ADP + 1,2-diisoheptadecanoyl-sn-glycerol 3-phosphate | cytosol | 2.7.1.107 | - | -
rxn10254: anteisoheptadecanoyl-Diacylglycerol kinase | ATP + 1,2-Dianteisoheptadecanoyl-sn-glycerol -> ADP + 1,2-dianteisoheptadecanoyl-sn-glycerol 3-phosphate | cytosol | 2.7.1.107 | - | -
rxn10255: isotetradecanoyl-Diacylglycerol kinase | ATP + 1,2-Diisotetradecanoyl-sn-glycerol -> ADP + 1,2-diisotetradecanoyl-sn-glycerol 3-phosphate | cytosol | 2.7.1.107 | - | -
rxn10256: isopentadecanoyl-Diacylglycerol kinase | ATP + 1,2-Diisopentadecanoyl-sn-glycerol -> ADP + 1,2-diisopentadecanoyl-sn-glycerol 3-phosphate | cytosol | 2.7.1.107 | - | -
rxn10257: anteisopentadecanoyl-Diacylglycerol kinase | ATP + 1,2-Dianteisopentadecanoyl-sn-glycerol -> ADP + 1,2-dianteisopentadecanoyl-sn-glycerol 3-phosphate | cytosol | 2.7.1.107 | - | -
rxn10258: isohexadecanoyl-Diacylglycerol kinase | ATP + 1,2-Diisohexadecanoyl-sn-glycerol -> ADP + 1,2-diisohexadecanoyl-sn-glycerol 3-phosphate | cytosol | 2.7.1.107 | - | -
rxn10289: palmitoyl-lipoteichoic acid synthesis (n=24), linked, unsubstituted | 24 CDPglycerol + Diglucosyl-1,2 dipalmitoylglycerol -> 24 CMP + Palmitoyllipoteichoic acid (n=24), linked, unsubstituted | cytosol | 2.7.8.12 | - | -
rxn10298: palmitoyl-lipoteichoic acid synthesis (n=24), linked, glucose substituted | 24 UDP-glucose + Palmitoyllipoteichoic acid (n=24), linked, unsubstituted -> 24 UDP + Palmitoyllipoteichoic acid (n=24), linked, glucose substituted | cytosol | 2.4.1.52 | - | -
rxn10290: myristoyl-lipoteichoic acid synthesis (n=24), linked, unsubstituted | 24 CDPglycerol + Diglucosyl-1,2 dimyristoylglycerol -> 24 CMP + Myristoyllipoteichoic acid (n=24), linked, unsubstituted | cytosol | 2.7.8.12 | - | -
rxn10299: myristoyl-lipoteichoic acid synthesis (n=24), linked, glucose substituted | 24 UDP-glucose + Myristoyllipoteichoic acid (n=24), linked, unsubstituted -> 24 UDP + Myristoyllipoteichoic acid (n=24), linked, glucose substituted | cytosol | 2.4.1.52 | - | -
rxn10291: stearoyl-lipoteichoic acid synthesis (n=24), linked, unsubstituted | 24 CDPglycerol + Diglucosyl-1,2 distearoylglycerol -> 24 CMP + Stearoyllipoteichoic acid (n=24), linked, unsubstituted | cytosol | 2.7.8.12 | - | -
rxn10300: stearoyl-lipoteichoic acid synthesis (n=24), linked, glucose substituted | 24 UDP-glucose + Stearoyllipoteichoic acid (n=24), linked, unsubstituted -> 24 UDP + Stearoyllipoteichoic acid (n=24), linked, glucose substituted | cytosol | 2.4.1.52 | - | -
rxn10292: isoheptadecanoyl-lipoteichoic acid synthesis (n=24), linked, unsubstituted | 24 CDPglycerol + Diglucosyl-1,2 diisoheptadecanoylglycerol -> 24 CMP + Isoheptadecanoyllipoteichoic acid (n=24), linked, unsubstituted | cytosol | 2.7.8.12 | - | -
rxn10301: isoheptadecanoyl-lipoteichoic acid synthesis (n=24), linked, glucose substituted | 24 UDP-glucose + Isoheptadecanoyllipoteichoic acid (n=24), linked, unsubstituted -> 24 UDP + Isoheptadecanoyllipoteichoic acid (n=24), linked, glucose substituted | cytosol | 2.4.1.52 | - | -
rxn10293: anteisoheptadecanoyl-lipoteichoic acid synthesis (n=24), linked, unsubstituted | 24 CDPglycerol + Diglucosyl-1,2 dianteisoheptadecanoylglycerol -> 24 CMP + Anteisoheptadecanoyllipoteichoic acid (n=24), linked, unsubstituted | cytosol | 2.7.8.12 | - | -
rxn10302: anteisoheptadecanoyl-lipoteichoic acid synthesis (n=24), linked, glucose substituted | 24 UDP-glucose + Anteisoheptadecanoyllipoteichoic acid (n=24), linked, unsubstituted -> 24 UDP + Anteisoheptadecanoyllipoteichoic acid (n=24), linked, glucose substituted | cytosol | 2.4.1.52 | - | -
rxn10294: isotetradecanoyl-lipoteichoic acid synthesis (n=24), linked, unsubstituted | 24 CDPglycerol + Diglucosyl-1,2 diisotetradecanoylglycerol -> 24 CMP + Isotetradecanoyllipoteichoic acid (n=24), linked, unsubstituted | cytosol | 2.7.8.12 | - | -
rxn10303: isotetradecanoyl-lipoteichoic acid synthesis (n=24), linked, glucose substituted | 24 UDP-glucose + Isotetradecanoyllipoteichoic acid (n=24), linked, unsubstituted -> 24 UDP + Isotetradecanoyllipoteichoic acid (n=24), linked, glucose substituted | cytosol | 2.4.1.52 | - | -
rxn10295: isopentadecanoyl-lipoteichoic acid synthesis (n=24), linked, unsubstituted | 24 CDPglycerol + Diglucosyl-1,2 diisopentadecanoylglycerol -> 24 CMP + Isopentadecanoyllipoteichoic acid (n=24), linked, unsubstituted | cytosol | 2.7.8.12 | - | -
rxn10304: isopentadecanoyl-lipoteichoic acid synthesis (n=24), linked, glucose substituted | 24 UDP-glucose + Isopentadecanoyllipoteichoic acid (n=24), linked, unsubstituted -> 24 UDP + Isopentadecanoyllipoteichoic acid (n=24), linked, glucose substituted | cytosol | 2.4.1.52 | - | -
rxn10296: anteisopentadecanoyl-lipoteichoic acid synthesis (n=24), linked, unsubstituted | 24 CDPglycerol + Diglucosyl-1,2 dianteisopentadecanoylglycerol -> 24 CMP + Anteisopentadecanoyllipoteichoic acid (n=24), linked, unsubstituted | cytosol | 2.7.8.12 | - | -
rxn10305: anteisopentadecanoyl-lipoteichoic acid synthesis (n=24), linked, glucose substituted | 24 UDP-glucose + Anteisopentadecanoyllipoteichoic acid (n=24), linked, unsubstituted -> 24 UDP + Anteisopentadecanoyllipoteichoic acid (n=24), linked, glucose substituted | cytosol | 2.4.1.52 | - | -
rxn10297: isohexadecanoyl-lipoteichoic acid synthesis (n=24), linked, unsubstituted | 24 CDPglycerol + Diglucosyl-1,2 diisohexadecanoylglycerol -> 24 CMP + Isohexadecanoyllipoteichoic acid (n=24), linked, unsubstituted | cytosol | 2.7.8.12 | - | -
rxn10306: isohexadecanoyl-lipoteichoic acid synthesis (n=24), linked, glucose substituted | 24 UDP-glucose + Isohexadecanoyllipoteichoic acid (n=24), linked, unsubstituted -> 24 UDP + Isohexadecanoyllipoteichoic acid (n=24), linked, glucose substituted | cytosol | 2.4.1.52 | - | -
rxn11548: S-Adenosyl-L-methionine:tRNA (guanine-N1-)-methyltransferase | S-Adenosyl-L-methionine + tRNA guanine -> S-Adenosyl-homocysteine + H+ + tRNA containing N1-methylguanine | cytosol | 2.1.1.31 | - | -
rxn11550: S-Adenosyl-L-methionine:tRNA (guanine-N7-)-methyltransferase | S-Adenosyl-L-methionine + tRNA guanine -> S-Adenosyl-homocysteine + tRNA containing N7-methylguanine | cytosol | 2.1.1.33 | - | -
rxn11564: S-Adenosyl-L-methionine:tRNA (guanosine-2'-O-)-methyltransferase | S-Adenosyl-L-methionine + tRNA guanine -> S-Adenosyl-homocysteine + H+ + tRNA containing 2'-O-methylguanosine | cytosol | 2.1.1.34 | - | -
rxn11599 | H2O + Penicillin G -> H+ + Benzylpenicilloic acid | cytosol | 3.5.2.6 | - | -
rxn11663: 4-(phosphonooxy)threonine:NAD oxidoreductase | NAD + 4-(Phosphonooxy)-threonine <-> NADH + CO2 + 3-Amino-2-oxopropyl phosphate | cytosol | 1.1.1.262 | - | -
rxn12218: ferrochelatase | Fe2+ + Protoporphyrin <-> Heme + 2 H+ | cytosol | - | - | -
rxn12678: muconate cycloisomerase | H+ + cis,cis-Muconate <-> mucolactone | cytosol | 5.5.1.1 | - | -
rxn12778: adenine phosphoribosyltransferase | PPi + AICAR <-> PRPP + C04051 | cytosol | 2.4.2.7 | - | -
rxn13420: 3-Hydroxybutyryl-CoA-hydratase | H2O + Crotonyl-CoA <-> 3-Hydroxybutyryl-CoA | cytosol | - | - | -
rxn13421: 3-Hydroxybutyryl-CoA-reductase | NAD + 3-Hydroxybutyryl-CoA <-> NADH + H+ + Acetoacetyl-CoA | cytosol | - | - | -
rxn13705: ferredoxin-NADP reductase | NADP + H+ + ferrodoxin (reduced form 4:2) <-> NADPH + ferrodoxin (oxidized form 4:2) | cytosol | 1.18.1.2 | - | -
rxn13728: NADH dehydrogenase (methylmenaquinone7 & no proton) | NADH + H+ + methylmenaquinone 7 -> NAD + methymenaquinol 7 | cytosol | 1.6.99.3 | - | -
rxn13741: proline oxidase | L-Proline + Ubiquinone-8 -> H+ + 1-Pyrroline-5-carboxylate + Ubiquinol-8 | cytosol | 1.5.1.2 | - | -
rxn13906: Spermidine dehydrogenase | 4-Aminobutanal + 1,3-Propanediamine + FADH2 -> H2O + FAD + Spermidine | cytosol | - | - | -
rxn13936: Peptidoglycan subunit synthesis | 2 Undecaprenyl-diphospho-N-acetylmuramoyl--N-acetylglucosamine-L-ala-D-glu-meso-2-6-diaminopimeloyl-D-ala-D-ala -> 2 H+ + 2 Bactoprenyl diphosphate + two linked disacharide pentapeptide murein units (uncrosslinked, middle of chain) | cytosol | - | - | -
rxn14093: ATP:N-acetyl-D-hexosamine 1-phosphotransferase | ATP + N-Acetyl-D-hexosamine <-> ADP + N-Acetyl-alpha-D-hexosamine 1-phosphate | cytosol | 2.7.1.162 | - | -
rxn14132: [enzyme]-S-sulfanylcysteine:tRNA-uridine sulfurtransferase(ATP-hydrolysing) | ATP + tRNA uridine + C15812 <-> PPi + AMP + C15811 + tRNA containing s2U | cytosol | 2.8.1.4 | - | -
rxn06181: ATP:[protein]-L-tyrosine O-phosphotransferase (receptor-type) | ATP + Protein tyrosine -> ADP + Protein tyrosine phosphate | cytosol | 2.7.10.1, 2.7.10.2, 2.7.12.1, 2.7.12.2 | - | -
rxn06182: Protein-tyrosine-phosphate phosphohydrolase | H2O + Protein tyrosine phosphate -> Phosphate + H+ + Protein tyrosine | cytosol | 3.1.3.48 | - | -
rxn06252: Alditol:NAD+ 1-oxidoreductase | NADH + H+ + Aldose -> NAD + Alditol | cytosol | 1.1.1.21 | - | -
rxn06253: Alditol:NADP+ 1-oxidoreductase | NADP + Alditol <-> NADPH + H+ + Aldose | cytosol | 1.1.1.21 | - | -